# Cardiolipin Biosynthesis CL(a-13:0/i-16:0/a-17:0/i-19:0) (SMP0046611, PW047517)

Organism: Homo sapiens
Category: Disease

## Description
Cardiolipin (CL) is an important component of the inner mitochondrial membrane where it constitutes about 20% of the total lipid composition. It is essential for the optimal function of numerous enzymes that are involved in mitochondrial energy metabolism. (Wikipedia) Cardiolipin biosynthesis occurs mainly in the mitochondria, but there also exists an alternative synthesis route for CDP-diacylglycerol that takes place in the endoplasmic reticulum. This second route may supplement this pathway. All membrane-localized enzymes are coloured dark green in the image. First, dihydroxyacetone phosphate (or glycerone phosphate) from glycolysis is used by the cytosolic enzyme glycerol-3-phosphate dehydrogenase [NAD(+)] to synthesize sn-glycerol 3-phosphate. Second, the mitochondrial outer membrane enzyme glycerol-3-phosphate acyltransferase esterifies an acyl-group to the sn-1 position of sn-glycerol 3-phosphate to form 1-acyl-sn-glycerol 3-phosphate (lysophosphatidic acid or LPA). Third, the enzyme 1-acyl-sn-glycerol-3-phosphate acyltransferase converts LPA into phosphatidic acid (PA or 1,2-diacyl-sn-glycerol 3-phosphate) by esterifying an acyl-group to the sn-2 position of the glycerol backbone. PA is then transferred to the inner mitochondrial membrane to continue cardiolipin synthesis. Fourth, magnesium-dependent phosphatidate cytidylyltransferase catalyzes the conversion of PA into CDP-diacylglycerol. Fifth, CDP-diacylglycerol--glycerol-3-phosphate 3-phosphatidyltransferase synthesizes phosphatidylglycerophosphate (PGP). Sixth, phosphatidylglycerophosphatase and protein-tyrosine phosphatase dephosphorylates PGP to form phosphatidylglycerol (PG). Last, cardiolipin synthase catalyzes the synthesis of cardiolipin by transferring a phosphatidyl group from a second CDP-diacylglycerol to PG. It requires a divalent metal cation cofactor. Newly synthesized cardiolipins undergo remodeling, a process carried out by the enzyme tafazzin. A mutated tafazzin gene disrupts this post-synthetic remodeling and causes Barth syndrome (BTHS), an X-linked human disease (PMID: 16973164). BTHS patients seem to lack acyl specificity and consequently, many potential cardiolipin species can exist (PMID: 16226238).

## Reactions and transport
1. NADH + Dihydroxyacetone phosphate + Hydrogen Ion => NAD + Glycerol 3-phosphate; catalyst: Glycerol-3-phosphate dehydrogenase [NAD(+)], cytoplasmic (GPD1)
2. Anteisotridecanoyl-CoA + Glycerol 3-phosphate => Coenzyme A + LPA(a-13:0/0:0); catalyst: Glycerol-3-phosphate acyltransferase 1, mitochondrial (GPAM)
3. Isohexadecanoyl-CoA + LPA(a-13:0/0:0) => Coenzyme A + PA(a-13:0/i-16:0); catalyst: 1-acyl-sn-glycerol-3-phosphate acyltransferase epsilon (AGPAT5)
4. Cytidine triphosphate + PA(a-13:0/i-16:0) => CDP-DG(a-13:0/i-16:0) + Pyrophosphate; catalyst: Phosphatidate cytidylyltransferase 2 (CDS2); EC 2.7.7.41
5. CDP-DG(a-13:0/i-16:0) + Glycerol 3-phosphate => Cytidine monophosphate + PGP(a-13:0/i-16:0); catalyst: CDP-diacylglycerol--glycerol-3-phosphate 3-phosphatidyltransferase, mitochondrial (PGS1); EC 2.7.8.5
6. Water + PGP(a-13:0/i-16:0) => Phosphate + PG(a-13:0/i-16:0); catalyst: Phosphatidylglycerophosphatase and protein-tyrosine phosphatase 1 (PTPMT1)
7. CDP-DG(a-17:0/i-19:0) + PG(a-13:0/i-16:0) => Cytidine monophosphate + CL(a-13:0/i-16:0/a-17:0/i-19:0); catalyst: Cardiolipin synthase (CRLS1)

## Linked pathways
Glycolysis via Dihydroxyacetone phosphate

## Proteins
Phosphatidate cytidylyltransferase 2 (CDS2, O95674); Cardiolipin synthase (CRLS1, Q9UJA2); CDP-diacylglycerol--glycerol-3-phosphate 3-phosphatidyltransferase, mitochondrial (PGS1, Q32NB8); Glycerol-3-phosphate acyltransferase 1, mitochondrial (GPAM, Q9HCL2); Glycerol-3-phosphate dehydrogenase [NAD(+)], cytoplasmic (GPD1, P21695); Phosphatidylglycerophosphatase and protein-tyrosine phosphatase 1 (PTPMT1, Q8WUK0); 1-acyl-sn-glycerol-3-phosphate acyltransferase epsilon (AGPAT5, Q9NUQ2)

## Metabolites
Anteisotridecanoyl-CoA; CDP-DG(a-13:0/i-16:0); CDP-DG(a-17:0/i-19:0); CL(a-13:0/i-16:0/a-17:0/i-19:0); Coenzyme A; Cytidine monophosphate; Cytidine triphosphate; Dihydroxyacetone phosphate; Glycerol 3-phosphate; Hydrogen Ion; Isohexadecanoyl-CoA; LPA(a-13:0/0:0); NAD; NADH; PA(a-13:0/i-16:0); PG(a-13:0/i-16:0); PGP(a-13:0/i-16:0); Phosphate; Pyrophosphate; Water

## References
PMID 16678169, PMID 21173190, PMID 22409430, PMID 18238778, PMID 16460752, PMID 24549054, PMID 7772607, PMID 14702039, PMID 17974005